One subsystem of AGORA2 Staphylococcus aureus subsp aureus WBG10049, a genome-scale metabolic model of Staphylococcus aureus subsp aureus WBG10049, version 2.01: 22 reactions and 21 genes.

1. aconitase (half-reaction A, Citrate hydro-lyase), EC 4.2.1.3
   Citrate <=> cis-Aconitate + H2O  (cytosol)
   Genes: unknown gene and SAXG_RS10510

2. aconitase (half-reaction B, Isocitrate hydro-lyase), EC 4.2.1.3
   cis-Aconitate + H2O <=> Isocitrate  (cytosol)
   Genes: SAXG_RS10510 and unknown gene

3. isocitrate dehydrogenase NAD irreversible
   Isocitrate + NAD+ => 2-Oxoglutarate + CO2 + NADH  (cytosol)

4. 2-oxoglutarate synthase (rev), EC 1.2.7.3
   CO2 + Reduced ferredoxin + Succinyl-CoA <=> 2-Oxoglutarate + CoA + Oxidized ferredoxin + H+  (cytosol)
   Genes: 585160.3.756_14.peg

5. 2-oxoglutarate dehydrogenase, EC 1.2.4.2
   2-Oxoglutarate + H+ + Thiamine diphosphate => 3-Carboxy-1-hydroxypropyl-ThPP + CO2  (cytosol)
   Genes: 585160.3.892_12.peg or 585160.3.893_11.peg

6. 3-Carboxy-1-hydroxypropyl-ThPP:lipoamide, EC 1.2.4.2
   3-Carboxy-1-hydroxypropyl-ThPP + lipoamide <=> S-Succinyldihydrolipoamide + Thiamine diphosphate  (cytosol)
   Genes: 585160.3.892_12.peg or 585160.3.893_11.peg

7. Isocitrate Dehydrogenase (NADP), EC 1.1.1.42
   Isocitrate + NADP+ => 2-Oxoglutarate + CO2 + NADPH  (cytosol)
   Genes: 585160.3.1229_7.peg

8. Oxaloacetate synthase, reversible, EC 2.3.3.1, 2.3.3.3, 4.1.3.7
   Citrate + CoA + H+ <=> Acetyl-CoA + H2O + Oxaloacetate  (cytosol)
   Genes: 585160.3.1230.peg

9. Malate Dehydrogenase, EC 1.1.1.299, 1.1.1.37
   L-malate + NAD+ <=> H+ + NADH + Oxaloacetate  (cytosol)
   Genes: 585160.3.2424_38.peg

10. phosphoenolpyruvate carboxykinase, EC 4.1.1.49
   ATP + Oxaloacetate => ADP + CO2 + Phosphoenolpyruvate  (cytosol)
   Genes: 585160.3.1320_20.peg

11. succinate dehyrdogenase, EC 1.3.99.1
   FADH2 + Ubiquinone-8 <=> FAD + Ubiquinol-8  (cytosol)
   Genes: (SAXG_RS09495 and SAXG_RS09500) or SAXG_RS09490

12. fumarate reductase, EC 1.3.99.1
   Fumarate + Ubiquinol-8 => Ubiquinone-8 + Succinate  (cytosol)

13. succinate dehydrogenase, EC 1.3.5.2
   FAD + Succinate <=> FADH2 + Fumarate  (cytosol)
   Genes: SAXG_RS09495 and SAXG_RS09500 and SAXG_RS09490

14. Fumarase, EC 4.2.1.2
   Fumarate + H2O <=> L-malate  (cytosol)
   Genes: 585160.3.1390_36.peg

15. (S)-Malate:FAD oxidoreductase, irreversible
   FAD + L-malate => FADH2 + Oxaloacetate  (cytosol)
   Genes: SAXG_RS15530 or SAXG_RS16670

16. Malate dehydrogenase (ubiquinone 8 as acceptor), EC 1.1.5.4
   L-malate + Ubiquinone-8 => Oxaloacetate + Ubiquinol-8  (cytosol)
   Genes: 585160.3.2185_40.peg

17. Malate dehydrogenase (menaquinone 8 as acceptor), EC 1.1.5.4
   L-malate + Menaquinone 8 => Menaquinol 8 + Oxaloacetate  (cytosol)
   Genes: 585160.3.2185_40.peg

18. malic enzyme (NAD), EC 1.1.1.38
   L-malate + NAD+ => CO2 + NADH + Pyruvate  (cytosol)
   Genes: SAXG_RS07980

19. succinate dehydrogenase (irreversible), EC 1.3.5.2
   Ubiquinone-8 + Succinate => Fumarate + Ubiquinol-8  (cytosol)
   Genes: 585160.3.614_32.peg or 585160.3.615_27.peg or 585160.3.616_28.peg

20. succinate dehydrogenase (irreversible) (menaquinone8)
   Menaquinone 8 + Succinate => Fumarate + Menaquinol 8  (cytosol)
   Genes: 585160.3.614_32.peg or 585160.3.615_27.peg or 585160.3.616_28.peg

21. succinyl-CoA synthetase (ADP-forming), EC 6.2.1.5
   ATP + CoA + Succinate <=> ADP + phosphate + Succinyl-CoA  (cytosol)
   Genes: 585160.3.710_21.peg or 585160.3.711_20.peg

22. succinyl-CoA:enzyme N6-(dihydrolipoyl)lysine S-succinyltransferase, irreversible
   dihydrolipoamide + Succinyl-CoA => S-Succinyldihydrolipoamide + CoA  (cytosol)
   Genes: 585160.3.892_12.peg or 585160.3.893_11.peg

Genes: 585160.3.892_12.peg, 585160.3.893_11.peg, SAXG_RS10510, 585160.3.1390_36.peg, 585160.3.1229_7.peg, SAXG_RS15530, SAXG_RS16670, 585160.3.2424_38.peg, 585160.3.2185_40.peg, SAXG_RS07980, 585160.3.1230.peg, 585160.3.756_14.peg, 585160.3.1320_20.peg, SAXG_RS09495, SAXG_RS09500, SAXG_RS09490, 585160.3.614_32.peg, 585160.3.615_27.peg, 585160.3.616_28.peg, 585160.3.710_21.peg, 585160.3.711_20.peg

Subsystem: Citric acid cycle